1496.6004.PATRIC.KEGGprot.bhi (csbl/cdifficile_diet_interactions): Phenylpropanoid biosynthesis
Organism: an organism or community that the file does not name
4 reactions and 4 genes.
The model file names no subsystems; reactions are grouped by the subsystem or pathway that their identifiers have in BiGG, VMH, KEGG or MetaCyc, so a group may be only a fragment of its pathway.
Identifiers like noa:BKM31_32915 are KEGG genes, often of other species, which seem to stand in for this genome's matching genes.

reaction | equation | compartment | EC | gene rule | PMID
Beta-D-Glucosyl-2-Coumarinate Glucohydrolase | beta-D-Glucosyl-2-coumarinate + H2O <-> 2-Coumarinate + beta-D-Glucose | cytosol | 3.2.1.21 | noa:BKM31_32915 or now:GBF35_11770 | -
phenylacrylic acid decarboxylase | 4-Coumarate + H+ -> 4-Vinylphenol + CO2 | cytosol | 4.1.1.- | din:Selin_2041 | -
rxn02415 | Caffeate + H+ -> 3,4-Dihydroxystyrene + CO2 | cytosol | 4.1.1.- | din:Selin_2041 | -
S-Adenosyl-L-Methionine:Caffeoyl-Coa 3-O-Methyltransferase | 5-Hydroxyferuloyl-CoA + S-Adenosyl-L-methionine <-> Sinapoyl-CoA + S-Adenosyl-homocysteine + H+ | cytosol | 2.1.1.104 | bce:BC4378 | -

Genes: noa:BKM31_32915, now:GBF35_11770, din:Selin_2041, bce:BC4378